Histidine Biosynthesis in Shewanella pealeana ATCC 700345
Subsystem of Shewanella_pealeana_ATCC_700345_SEED_model (yw595/SEED), a genome-scale metabolic model of Shewanella pealeana ATCC 700345. It holds 9 reactions and 8 genes.

- H2O + L-histidinol-phosphate -> Phosphate + H+ + L-Histidinol in the cytosol. L-Histidinol-phosphate phosphohydrolase (EC 3.1.3.15), encoded by peg.2119.
- NAD + L-Histidinol <-> NADH + H+ + L-Histidinal in the cytosol. L-Histidinol:NAD+ oxidoreductase (EC 1.1.1.23), encoded by peg.2117.
- H2O + NAD + L-Histidinal <-> NADH + 2 H+ + L-Histidine in the cytosol. L-Histidinal:NAD+ oxidoreductase (EC 1.1.1.23), encoded by peg.2117.
- 2-Oxoglutarate + L-histidinol-phosphate <-> L-Glutamate + imidazole acetol-phosphate in the cytosol. 5-Amino-2-oxopentanoate:2-oxoglutarate aminotransferase (EC 2.6.1.9), encoded by (peg.2118) or (peg.3154).
- ATP + PRPP -> PPi + Phosphoribosyl-ATP in the cytosol. 1-(5-Phospho-D-ribosyl)-ATP:pyrophosphate phosphoribosyl-transferase (EC 2.4.2.17), encoded by peg.2116.
- H2O + Phosphoribosyl-ATP -> PPi + Phosphoribosyl-AMP in the cytosol. Phosphoribosyl-ATP pyrophosphohydrolase (EC 3.6.1.31), encoded by peg.2123.
- H2O + Phosphoribosyl-AMP <-> phosphoribosylformiminoaicar-phosphate in the cytosol. 1-(5-phospho-D-ribosyl)-AMP 1,6-hydrolase (EC 3.5.4.19), encoded by peg.2123.
- L-Glutamine + phosphoribulosylformimino-AICAR-phosphate -> L-Glutamate + H+ + D-erythro-imidazol-glycerol-phosphate + AICAR in the cytosol. Imidazole-glycerol-3-phosphate synthase (EC 2.4.2.-, 4.1.3.-, 4.3.2.10), encoded by peg.2120 and peg.2122.
- D-erythro-imidazol-glycerol-phosphate -> H2O + imidazole acetol-phosphate in the cytosol. D-erythro-1-(Imidazol-4-yl)glycerol 3-phosphate hydro-lyase (EC 4.2.1.19), encoded by peg.2119.